One subsystem of Achromobacter xylosoxidans GCA_001276025.1 (cristalzucsd/Achromobacter_xylosoxidans), a genome-scale metabolic model of Achromobacter xylosoxidans: 16 reactions and 21 genes.
The model file names no subsystems; reactions are grouped by the subsystem or pathway that their identifiers have in BiGG, VMH, KEGG or MetaCyc, so a group may be only a fragment of its pathway.

- NAD+ + 3-Carboxy-2-hydroxy-4-methylpentanoate => H+ + NADH + 3-Carboxy-4-methyl-2-oxopentanoate in the cytoplasm. 3-isopropylmalate dehydrogenase (EC 1.1.1.85), encoded by G_KOQ24559__46__1 or G_KOQ25271__46__1.
- H+ + 3-Carboxy-4-methyl-2-oxopentanoate => 4-Methyl-2-oxopentanoate + CO2 in the cytoplasm. 2-Oxo-4-methyl-3-carboxypentanoate decarboxylation (EC 1.1.1.85), encoded by G_KOQ24559__46__1.
- 4-Methyl-2-oxopentanoate + L-Glutamate <=> 2-Oxoglutarate + L-Leucine in the cytoplasm. Leucine transaminase (EC 2.6.1.42, 2.6.1.6, 2.6.1.67), encoded by G_KOQ34960__46__1 or G_KOQ30753__46__1.
- 2-Oxoglutarate + L-Isoleucine <=> L-Glutamate + (S)-3-Methyl-2-oxopentanoate in the cytoplasm. Isoleucine transaminase (EC 2.6.1.42), encoded by G_KOQ34960__46__1 or G_KOQ30753__46__1.
- 2-Oxoglutarate + L-Valine <=> L-Glutamate + 3-Methyl-2-oxobutanoate in the cytoplasm. Valine transaminase (EC 2.6.1.42, 2.6.1.6), encoded by G_KOQ34345__46__1 or G_KOQ34960__46__1 or G_KOQ34960__46__1.
- Acetyl-CoA + 3-Methyl-2-oxobutanoate + H2O => H+ + 3-Carboxy-3-hydroxy-4-methylpentanoate + CoA in the cytoplasm. 2-isopropylmalate synthase (EC 2.3.3.13), encoded by G_KOQ34728__46__1 or G_KOQ34206__46__1.
- 2-Isopropylmaleate + H2O <=> 3-Carboxy-3-hydroxy-4-methylpentanoate in the cytoplasm. 2-isopropylmalate hydratase (EC 4.2.1.33), encoded by (G_KOQ34835__46__1 or G_KOQ24557__46__1) and (G_KOQ24558__46__1 or G_KOQ34834__46__1).
- 3-Methyl-2-oxobutanoate + L-Alanine <=> L-Valine + Pyruvate in the cytoplasm. Valine-pyruvate aminotransferase (EC 2.6.1.66), encoded by G_KOQ20641__46__1.
- H+ + 2-Oxobutanoate + Pyruvate => (S)-2-Aceto-2-hydroxybutanoate + CO2 in the cytoplasm. 2-aceto-2-hydroxybutanoate synthase (EC 2.2.1.6), encoded by (G_KOQ32677__46__1 or G_KOQ32677__46__1) and G_KOQ32676__46__1.
- H+ + (S)-2-Aceto-2-hydroxybutanoate + NADPH <=> NADP+ + (R)-2,3-Dihydroxy-3-methylpentanoate in the cytoplasm. Ketol-acid reductoisomerase (2-Acetolactate) (EC 1.1.1.86), encoded by G_KOQ32675__46__1.
- (R)-2,3-Dihydroxy-3-methylpentanoate => H2O + (S)-3-Methyl-2-oxopentanoate in the cytoplasm. Dihydroxy-acid dehydratase (2,3-dihydroxy-3-methylpentanoate) (EC 4.2.1.9), encoded by G_KOQ35604__46__1 or G_KOQ25010__46__1 or G_KOQ34205__46__1.
- H+ + 2 Pyruvate => (S)-2-Acetolactate + CO2 in the cytoplasm. Acetolactate synthase (EC 2.2.1.6), encoded by (G_KOQ32677__46__1 or G_KOQ32677__46__1) and G_KOQ32676__46__1.
- (R)-2,3-Dihydroxy-3-methylbutanoate + NADP+ <=> H+ + (S)-2-Acetolactate + NADPH in the cytoplasm. Ketol-acid reductoisomerase (2,3-dihydroxy-3-methylbutanoate) (EC 1.1.1.86, 1.1.1.383), encoded by G_KOQ32675__46__1.
- (R)-2,3-Dihydroxy-3-methylbutanoate => 3-Methyl-2-oxobutanoate + H2O in the cytoplasm. Dihydroxy-acid dehydratase (2,3-dihydroxy-3-methylbutanoate) (EC 4.2.1.9), encoded by G_KOQ35604__46__1 or G_KOQ25010__46__1 or G_KOQ34205__46__1.
- 3-Carboxy-2-hydroxy-4-methylpentanoate <=> 2-Isopropylmaleate + H2O in the cytoplasm. 3-isopropylmalate dehydratase (EC 4.2.1.33), encoded by (G_KOQ24557__46__1 or G_KOQ34835__46__1) and (G_KOQ24558__46__1 or G_KOQ34834__46__1).
- L-Threonine => Ammonium + 2-Oxobutanoate in the cytoplasm. L-threonine deaminase (EC 4.3.1.19), encoded by G_KOQ18731__46__1 or G_KOQ22456__46__1 or G_KOQ33856__46__1.

Genes: G_KOQ34960__46__1, G_KOQ30753__46__1, G_KOQ34345__46__1, G_KOQ34835__46__1, G_KOQ24557__46__1, G_KOQ24558__46__1, G_KOQ34834__46__1, G_KOQ32677__46__1, G_KOQ32676__46__1, G_KOQ35604__46__1, G_KOQ25010__46__1, G_KOQ34205__46__1, G_KOQ24559__46__1, G_KOQ25271__46__1, G_KOQ32675__46__1, G_KOQ34728__46__1, G_KOQ34206__46__1, G_KOQ18731__46__1, G_KOQ22456__46__1, G_KOQ33856__46__1, G_KOQ20641__46__1

Subsystem: Valine, leucine, and isoleucine metabolism